Methionine Metabolism in an organism or community that the file does not name
Subsystem of A3R06 (sirno/niche_expansion_data), a genome-scale metabolic model of an organism or community that the file does not name. It holds 17 reactions and 16 genes.
The model file names no subsystems; reactions are grouped by the subsystem or pathway that their identifiers have in BiGG, VMH, KEGG or MetaCyc, so a group may be only a fragment of its pathway.

1. Adenosylhomocysteinase, EC 3.3.1.1
   S-Adenosyl-L-homocysteine + H2O <-> Adenosine + L-Homocysteine  (cytosol)
   Genes: SEED_fig_6666666_289160_peg_3995

2. Methionine synthase, EC 2.1.1.13
   5-Methyltetrahydrofolate + L-Homocysteine -> H+ + L-Methionine + 5,6,7,8-Tetrahydrofolate  (cytosol)
   Genes: SEED_fig_6666666_289160_peg_1739 or SEED_fig_6666666_289160_peg_676

3. Methionine adenosyltransferase, EC 2.5.1.6
   ATP + H2O + L-Methionine -> S-Adenosyl-L-methionine + Phosphate + Diphosphate  (cytosol)
   Genes: SEED_fig_6666666_289160_peg_2532

4. Methionine g lyase, EC 4.4.1.11
   H2O + L-Methionine -> 2-Oxobutanoate + Ammonium + Methanethiol  (cytosol)
   Genes: SEED_fig_6666666_289160_peg_3868

5. Methionine oxidation (spontaneous)
   Hydrogen peroxide + L-Methionine -> H2O + L-Methionine Sulfoxide  (cytosol)
   Genes: none (spontaneous)

6. L-methionine-S-oxide reductase, EC 1.8.4.14
   L-Methionine Sulfoxide + Reduced thioredoxin -> H2O + L-Methionine + Oxidized thioredoxin  (cytosol)
   Genes: SEED_fig_6666666_289160_peg_3939 or SEED_fig_6666666_289160_peg_3940 or SEED_fig_6666666_289160_peg_4008 or SEED_fig_6666666_289160_peg_4261 or SEED_fig_6666666_289160_peg_756

7. Methionine oxidation 2 (spontaneous)
   Hydrogen peroxide + L-Methionine -> H2O + L-methionine-R-sulfoxide  (cytosol)
   Genes: none (spontaneous)

8. L-methionine-R-sulfoxide reductase, EC 1.8.4.14
   L-methionine-R-sulfoxide + Reduced thioredoxin -> H2O + L-Methionine + Oxidized thioredoxin  (cytosol)
   Genes: SEED_fig_6666666_289160_peg_3939 or SEED_fig_6666666_289160_peg_4008 or SEED_fig_6666666_289160_peg_4261 or SEED_fig_6666666_289160_peg_756

9. METS, EC 2.1.1.13
   5-Methyltetrahydrofolate + L-Homocysteine -> L-Methionine + 5,6,7,8-Tetrahydrofolate  (cytosol)
   Genes: SEED_fig_6666666_289160_peg_676

10. Homoserine O trans acetylase, EC 2.3.1.31
   Acetyl-CoA + L-Homoserine <-> CoA + O Acetyl L homoserine  (cytosol)
   Genes: SEED_fig_6666666_289160_peg_1603 or SEED_fig_6666666_289160_peg_58

11. O acetylhomoserine  thiol  lyase, EC 2.5.1.49
   Hydrogen sulfide + O Acetyl L homoserine -> Acetate + H+ + L-Homocysteine  (cytosol)
   Genes: SEED_fig_6666666_289160_peg_58

12. Metb1, EC 2.5.1.48
   L-Cysteine + O Acetyl L homoserine -> Acetate + L-Cystathionine + H+  (cytosol)
   Genes: SEED_fig_6666666_289160_peg_3302

13. Cystathionine b-lyase, EC 4.4.1.8
   L-Cystathionine + H2O -> L-Homocysteine + Ammonium + Pyruvate  (cytosol)
   Genes: SEED_fig_6666666_289160_peg_1672 or SEED_fig_6666666_289160_peg_3677 or SEED_fig_6666666_289160_peg_58

14. Homoserine O-succinyltransferase, EC 2.3.1.46
   L-Homoserine + Succinyl-CoA -> CoA + O-Succinyl-L-homoserine  (cytosol)
   Genes: SEED_fig_6666666_289160_peg_1603

15. O-succinylhomoserine lyase (L-cysteine), EC 2.5.1.48
   L-Cysteine + O-Succinyl-L-homoserine -> L-Cystathionine + H+ + Succinate  (cytosol)
   Genes: SEED_fig_6666666_289160_peg_1161 or SEED_fig_6666666_289160_peg_3302 or SEED_fig_6666666_289160_peg_58

16. O-succinylhomoserine lyase (H2S), EC 2.5.1.48
   Hydrogen sulfide + O-Succinyl-L-homoserine -> H+ + L-Homocysteine + Succinate  (cytosol)
   Genes: SEED_fig_6666666_289160_peg_3302 or SEED_fig_6666666_289160_peg_58

17. O succinylhomoserine lyase  elimination   reversible, EC 4.2.99.9
   H2O + O-Succinyl-L-homoserine -> 2-Oxobutanoate + H+ + Ammonium + Succinate  (cytosol)
   Genes: SEED_fig_6666666_289160_peg_1161 or SEED_fig_6666666_289160_peg_3302

Genes: SEED_fig_6666666_289160_peg_3995, SEED_fig_6666666_289160_peg_58, SEED_fig_6666666_289160_peg_1672, SEED_fig_6666666_289160_peg_3677, SEED_fig_6666666_289160_peg_1603, SEED_fig_6666666_289160_peg_2532, SEED_fig_6666666_289160_peg_3302, SEED_fig_6666666_289160_peg_3868, SEED_fig_6666666_289160_peg_1739, SEED_fig_6666666_289160_peg_676, SEED_fig_6666666_289160_peg_3939, SEED_fig_6666666_289160_peg_3940, SEED_fig_6666666_289160_peg_4008, SEED_fig_6666666_289160_peg_4261, SEED_fig_6666666_289160_peg_756, SEED_fig_6666666_289160_peg_1161